709_or_mb1_mdr_rdr_dp_mb2_lib_bz_fix (emmaatlls/git_repository_emma): Oxidative Phosphorylation
Organism: an organism or community that the file does not name
22 reactions and 36 genes.
The model file names no subsystems; reactions are grouped by the subsystem or pathway that their identifiers have in BiGG, VMH, KEGG or MetaCyc, so a group may be only a fragment of its pathway.

1. Calcium transport via ABC system (CA2abc), EC 3.6.3.8
   ATP [cytosol] + Calcium [extracellular space] + H2O [cytosol] -> ADP [cytosol] + Calcium [cytosol] + H+ [cytosol] + Phosphate [cytosol]
   Genes: BFONLB_05428

2. Glycerol-3-phosphate dehydrogenase (ubiquinone-8) (G3PD5)
   Glycerol 3-phosphate + Ubiquinone-8 -> Dihydroxyacetone phosphate + Ubiquinol-8  (cytosol)
   Genes: BFONLB_03060

3. Glycerol-3-phosphate dehydrogenase (demethylmenaquinone-8) (G3PD7), EC 1.1.99.5
   2-Demethylmenaquinone 8 + Glycerol 3-phosphate -> 2-Demethylmenaquinol 8 + Dihydroxyacetone phosphate  (cytosol)
   Genes: BFONLB_03060

4. L-Lactate dehydrogenase (ubiquinone) (L_LACD2), EC 1.1.2.3
   L-Lactate + Ubiquinone-8 -> Pyruvate + Ubiquinol-8  (cytosol)
   Genes: BFONLB_04559 and BFONLB_04560 and BFONLB_04561

5. NADH dehydrogenase (ubiquinone-8 ) (NADH5)
   H+ + NADH + Ubiquinone-8 -> NAD+ + Ubiquinol-8  (cytosol)
   Genes: BFONLB_02433 or BFONLB_02517 or BFONLB_06166 or BFONLB_06460 or (BFONLB_06158 and BFONLB_06160)

6. NADH dehydrogenase (demethylmenaquinone-8 & 0 protons) (NADH9)
   2-Demethylmenaquinone 8 + H+ + NADH -> 2-Demethylmenaquinol 8 + NAD+  (cytosol)
   Genes: BFONLB_02517 or BFONLB_06157 or (BFONLB_06158 and BFONLB_06160)

7. NADPH Quinone Reductase (Ubiquinone-8) (NADPHQR2)
   H+ + NADPH + Ubiquinone-8 -> NADP+ + Ubiquinol-8  (cytosol)
   Genes: BFONLB_02465 or BFONLB_05023 or BFONLB_06460

8. NADPH Quinone Reductase (2-Demethylmenaquinone-8) (NADPHQR4)
   2-Demethylmenaquinone 8 + H+ + NADPH -> 2-Demethylmenaquinol 8 + NADP+  (cytosol)
   Genes: BFONLB_05023

9. Nitrate reductase (Ubiquinol-8) (NO3R1)
   2 H+ [cytosol] + Nitrate [cytosol] + Ubiquinol-8 [cytosol] -> H2O [cytosol] + 2 H+ [extracellular space] + Nitrite [cytosol] + Ubiquinone-8 [cytosol]
   Genes: BFONLB_03781

10. Nitrite Reductase (NADH) (NTRIR2x), EC 1.7.1.15, 1.7.1.4
   5 H+ + 3 NADH + Nitrite -> 2 H2O + 3 NAD+ + Ammonium  (cytosol)
   Genes: BFONLB_03767 and BFONLB_03768

11. Polyphosphate kinase (PPK)
   ATP + Phosphate -> ADP + Diphosphate  (cytosol)
   Genes: BFONLB_01735 or BFONLB_04098

12. Polyphosphate kinase (PPK2)
   ATP + Diphosphate -> ADP + Inorganic triphosphate  (cytosol)
   Genes: BFONLB_01734 or BFONLB_01735 or BFONLB_04098

13. Quinol monooxygenase (Ubiquinol-8) (QMO2)
   2 O2 + Ubiquinol-8 -> 2 H+ + 2 Superoxide anion + Ubiquinone-8  (cytosol)

14. Succinate dehyrdogenase (SUCD4)
   FADH2 + Ubiquinone-8 -> FAD + Ubiquinol-8  (cytosol)
   Genes: BFONLB_06921

15. Thioredoxin reductase (NADPH) (TRDR), EC 1.6.4.5, 1.8.1.9
   H+ + NADPH + Oxidized thioredoxin -> NADP+ + Reduced thioredoxin  (cytosol)
   Genes: BFONLB_01741 or BFONLB_02174 or BFONLB_03531 or BFONLB_03642 or BFONLB_04132 or BFONLB_04371 or BFONLB_04392 or BFONLB_06099 or BFONLB_06296 or BFONLB_06431 or BFONLB_06497 or BFONLB_06750

16. Cytochrome oxidase bd (menaquinol-8: 2 protons) (periplasm) (CYTBD2pp)
   2 H+ [cytosol] + Menaquinol 8 [cytosol] + 0.5 O2 [cytosol] -> H2O [cytosol] + 2 H+ [periplasm] + Menaquinone 8 [cytosol]
   Genes: BFONLB_06482 and BFONLB_06639 and BFONLB_06640

17. Glycerol-3-phosphate dehydrogenase (menaquinone-8) (G3PD6)
   Glycerol 3-phosphate + Menaquinone 8 -> Dihydroxyacetone phosphate + Menaquinol 8  (cytosol)
   Genes: BFONLB_03060

18. Nitrate reductase (Menaquinol-8) (NO3R2)
   2 H+ [cytosol] + Menaquinol 8 [cytosol] + Nitrate [cytosol] -> H2O [cytosol] + 2 H+ [extracellular space] + Menaquinone 8 [cytosol] + Nitrite [cytosol]
   Genes: BFONLB_03781

19. L-Lactate dehydrogenase (menaquinone) (L_LACD3), EC 1.1.2.3
   L-Lactate + Menaquinone 8 -> Menaquinol 8 + Pyruvate  (cytosol)
   Genes: BFONLB_04559 and BFONLB_04560 and BFONLB_04561

20. NADH dehydrogenase (menaquinone-8 & 0 protons) (NADH10)
   H+ + Menaquinone 8 + NADH -> Menaquinol 8 + NAD+  (cytosol)
   Genes: BFONLB_02517 or BFONLB_06157 or (BFONLB_06158 and BFONLB_06160)

21. NADH dehydrogenase (menaquinone-8 & 3 protons) (periplasm) (NADH17pp), EC 1.6.5.3
   4 H+ [cytosol] + Menaquinone 8 [cytosol] + NADH [cytosol] -> 3 H+ [periplasm] + Menaquinol 8 [cytosol] + NAD+ [cytosol]
   Genes: BFONLB_06158

22. NADPH Quinone Reductase (Menaquinone-8) (NADPHQR3)
   H+ + Menaquinone 8 + NADPH -> Menaquinol 8 + NADP+  (cytosol)
   Genes: BFONLB_05023